tRNA metabolism in Saccharomyces cerevisiae S288C
Subsystem of Model Exported from COBRA Toolbox (hongzhonglu/yeast_GEM_multi_omics_analysis), a genome-scale metabolic model of Saccharomyces cerevisiae S288C. It holds 27 reactions and 29 genes.

reaction | equation | compartment | EC | gene rule | PMID
alanyl-tRNA synthetase | ATP + L-alanine + tRNA(Ala) => Ala-tRNA(Ala) + AMP + diphosphate | cytoplasm | - | ALA1 [YOR335C] | -
Asparaginyl-tRNA synthetase | ATP + L-asparagine + tRNA(Asn) => AMP + Asn-tRNA(Asn) + diphosphate | cytoplasm | - | DED81 [YHR019C] | -
asparaginyl-tRNA synthetase, miotchondrial | ATP + L-asparagine + tRNA(Asn) => AMP + Asn-tRNA(Asn) + diphosphate | cytoplasm | - | SLM5 [YCR024C] | -
Aspartyl-tRNA synthetase | ATP + L-aspartate + tRNA(Asp) => AMP + Asp-tRNA(Asp) + diphosphate | cytoplasm | - | DPS1 [YLL018C] | -
Aspartyl-tRNA synthetase | ATP + L-aspartate + tRNA(Asp) => AMP + Asp-tRNA(Asp) + diphosphate | cytoplasm | - | MSD1 [YPL104W] | -
cysteinyl-tRNA synthetase | ATP + L-cysteine + tRNA(Cys) => AMP + Cys-tRNA(Cys) + diphosphate | cytoplasm | - | CRS1 [YNL247W] | -
glutaminyl-tRNA synthetase | ATP + L-glutamine + tRNA(Gln) => AMP + diphosphate + Gln-tRNA(Gln) | cytoplasm | - | GLN4 [YOR168W] | -
glutamyl-tRNA synthetase | ATP + L-glutamate + tRNA(Glu) => AMP + diphosphate + Glu-tRNA(Glu) | cytoplasm | - | GUS1 [YGL245W] | -
glycyl-tRNA synthetase | ATP + L-glycine + tRNA(Gly) => AMP + diphosphate + Gly-tRNA(Gly) | cytoplasm | - | GRS1 [YBR121C] or GRS2 [YPR081C] | -
histidyl-tRNA synthetase | ATP + L-histidine + tRNA(His) => AMP + diphosphate + His-tRNA(His) | cytoplasm | - | HTS1 [YPR033C] | -
isoleucyl-tRNA synthetase | ATP + L-isoleucine + tRNA(Ile) => AMP + diphosphate + Ile-tRNA(Ile) | cytoplasm | - | ILS1 [YBL076C] | -
leucyl-tRNA synthetase | ATP + L-leucine + tRNA(Leu) => AMP + diphosphate + Leu-tRNA(Leu) | cytoplasm | - | CDC60 [YPL160W] | -
leucyl-tRNA synthetase | ATP + L-leucine + tRNA(Leu) => AMP + diphosphate + Leu-tRNA(Leu) | cytoplasm | - | NAM2 [YLR382C] | -
lysyl-tRNA synthetase | ATP + L-lysine + tRNA(Lys) => AMP + diphosphate + Lys-tRNA(Lys) | cytoplasm | - | KRS1 [YDR037W] | -
lysyl-tRNA synthetase | ATP + L-lysine + tRNA(Lys) => AMP + diphosphate + Lys-tRNA(Lys) | cytoplasm | - | MSK1 [YNL073W] | -
methionyl-tRNA synthetase | ATP + L-methionine + tRNA(Met) => AMP + diphosphate + Met-tRNA(Met) | cytoplasm | - | MES1 [YGR264C] | -
phenylalanyl-tRNA synthetase | ATP + L-phenylalanine + tRNA(Phe) => AMP + diphosphate + Phe-tRNA(Phe) | cytoplasm | - | FRS2 [YFL022C] and FRS1 [YLR060W] | -
prolyl-tRNA synthetase | ATP + L-proline + tRNA(Pro) => AMP + diphosphate + Pro-tRNA(Pro) | cytoplasm | - | YHR020W | -
seryl-tRNA synthetase | ATP + L-serine + tRNA(Ser) => AMP + diphosphate + Ser-tRNA(Ser) | cytoplasm | - | SES1 [YDR023W] or DIA4 [YHR011W] | -
threonyl-tRNA synthetase | ATP + L-threonine + tRNA(Thr) => AMP + diphosphate + Thr-tRNA(Thr) | cytoplasm | - | THS1 [YIL078W] | -
tryptophanyl-tRNA synthetase | ATP + L-tryptophan + tRNA(Trp) => AMP + diphosphate + Trp-tRNA(Trp) | cytoplasm | - | WRS1 [YOL097C] | -
tyrosyl-tRNA synthetase | ATP + L-tyrosine + tRNA(Tyr) => AMP + diphosphate + Tyr-tRNA(Tyr) | cytoplasm | - | TYS1 [YGR185C] | -
tyrosyl-tRNA synthetase | ATP + L-tyrosine + tRNA(Tyr) => AMP + diphosphate + Tyr-tRNA(Tyr) | cytoplasm | - | MSY1 [YPL097W] | -
valyl-tRNA synthetase | ATP + L-valine + tRNA(Val) => AMP + diphosphate + Val-tRNA(Val) | cytoplasm | - | VAS1 [YGR094W] | -
valyl-tRNA synthetase | ATP + L-valine + tRNA(Val) => AMP + diphosphate + Val-tRNA(Val) | cytoplasm | - | VAS1 [YGR094W] | -
arginyl-tRNA synthetase | ATP + L-arginine + tRNA(Arg) => AMP + Arg-tRNA(Arg) + diphosphate | cytoplasm | - | YDR341C | -
L-arginyl-tRNA(Arg):protein arginyltransferase | Arg-tRNA(Arg) + generic protein <=> H+ + tRNA(Arg) + L-Arginyl-protein | cytoplasm | - | ATE1 [YGL017W] | -